bin_084 (David-Lee86/min-com-choc): CDP-diacylglycerol biosynthesis I
Organism: an organism or community that the file does not name
4 reactions and 5 genes.

1. sn-Glycerol-3-phosphate:NAD+ 2-oxidoreductase
   glycerone phosphate + NAD(P)H + H+ => sn-glycerol 3-phosphate + NAD(P)+  (cytosol)

2. stearoyl-glycerol-3-phosphate O-acyltransferase
   an acyl-CoA + sn-glycerol 3-phosphate => a 2-lysophosphatidate + CoA  (cytosol)
   Genes: (bin_084_contig2_5092_5649_-) or (bin_084_contig2_5630_7474_-) or (bin_084_contig1_275855_276895_-)

3. 1-acyl-sn-glycero-3-phosphate acyltransferase
   an acyl-CoA + a 2-lysophosphatidate => a phosphatidate + CoA  (cytosol)

4. CDP diglyceride pyrophosphorylase
   CTP + a phosphatidate + H+ => a CDP-diacylglycerol + diphosphate  (cytosol)
   Genes: (bin_084_contig2_421728_422078_+) or (bin_084_contig2_421249_421812_+)